Cardiolipin Biosynthesis CL(i-12:0/a-13:0/i-19:0/a-15:0)[rac] (SMP0542264)

Organism: Bos taurus
Category: Metabolite Pathway / Metabolic
Propagated by homology from SMP0357250

Description
Cardiolipin (CL) is an important component of the inner mitochondrial membrane where it constitutes about 20% of the total lipid composition. It is essential for the optimal function of numerous enzymes that are involved in mitochondrial energy metabolism (Wikipedia). Cardiolipin biosynthesis occurs mainly in the mitochondria, but there also exists an alternative synthesis route for CDP-diacylglycerol that takes place in the endoplasmic reticulum. This second route may supplement this pathway. All membrane-localized enzymes are coloured dark green in the image. First, dihydroxyacetone phosphate (or glycerone phosphate) from glycolysis is used by the cytosolic enzyme glycerol-3-phosphate dehydrogenase [NAD(+)] to synthesize sn-glycerol 3-phosphate. Second, the mitochondrial outer membrane enzyme glycerol-3-phosphate acyltransferase esterifies an acyl-group to the sn-1 position of sn-glycerol 3-phosphate to form 1-acyl-sn-glycerol 3-phosphate (lysophosphatidic acid or LPA). Third, the enzyme 1-acyl-sn-glycerol-3-phosphate acyltransferase converts LPA into phosphatidic acid (PA or 1,2-diacyl-sn-glycerol 3-phosphate) by esterifying an acyl-group to the sn-2 position of the glycerol backbone. PA is then transferred to the inner mitochondrial membrane to continue cardiolipin synthesis. Fourth, magnesium-dependent phosphatidate cytidylyltransferase catalyzes the conversion of PA into CDP-diacylglycerol. Fifth, CDP-diacylglycerol--glycerol-3-phosphate 3-phosphatidyltransferase synthesizes phosphatidylglycerophosphate (PGP). Sixth, phosphatidylglycerophosphatase and protein-tyrosine phosphatase dephosphorylates PGP to form phosphatidylglycerol (PG). Last, cardiolipin synthase catalyzes the synthesis of cardiolipin by transferring a phosphatidyl group from a second CDP-diacylglycerol to PG. It requires a divalent metal cation cofactor.

References
PMID 16305752, PMID 16276094, PMID 19393038